# Metabolic pathways - Grimontia hollisae (part 3 of 8)
KEGG pathway gho01100
Organism: Grimontia hollisae (Prokaryotes > Bacteria > other Gammaproteobacteria > Grimontia)
Projected from a reference pathway through KEGG orthologs, so not all of it need apply to this organism.

Gluconeogenesis, oxaloacetate => fructose-6P (module M00003, complete in this genome):
(7) Glycerone phosphate + D-Glyceraldehyde 3-phosphate <=> D-Fructose 1,6-bisphosphate. D-Fructose 1,6-bisphosphate <=> Glycerone phosphate + D-Glyceraldehyde 3-phosphate (R01068, EC 4.1.2.13). Catalysed by fructose-bisphosphate aldolase, class II: AL542_06995, AL542_16840.
(8) D-Fructose 1,6-bisphosphate <=> D-Fructose 6-phosphate. D-Fructose 1,6-bisphosphate + H2O <=> D-Fructose 6-phosphate + Orthophosphate (R00762, EC 3.1.3.11). Catalysed by fructose-1,6-bisphosphatase II: glpX (AL542_08540); fructose-1,6-bisphosphatase I: AL542_11575, AL542_16850.

Siroheme biosynthesis, glutamyl-tRNA => siroheme (module M00846, complete in this genome):
(1) L-Glutamyl-tRNA(Glu) <=> (S)-4-Amino-5-oxopentanoate. Reaction R04109 (AL542_13500), as in step 2 of module M00121.
(2) (S)-4-Amino-5-oxopentanoate <=> 5-Aminolevulinate. Reaction R02272 (hemL), as in step 3 of module M00121.
(3) 5-Aminolevulinate <=> Porphobilinogen. Reaction R00036 (AL542_10045), as in step 4 of module M00121.
(4) Porphobilinogen <=> Hydroxymethylbilane. Reaction R00084 (AL542_10080), as in step 5 of module M00121.
(5) Hydroxymethylbilane <=> Uroporphyrinogen III. Reaction R03165 (AL542_10075), as in step 6 of module M00121.
(6) Uroporphyrinogen III <=> Precorrin 2. 2 S-Adenosyl-L-methionine + Uroporphyrinogen III <=> 2 S-Adenosyl-L-homocysteine + Precorrin 2 (R03194, EC 2.1.1.107). Catalysed by uroporphyrin-III C-methyltransferase / precorrin-2 dehydrogenase / sirohydrochlorin ferrochelatase: cobA (AL542_11520); uroporphyrin-III C-methyltransferase: AL542_10070.
(7) Precorrin 2 <=> Sirohydrochlorin. Precorrin 2 + NAD+ <=> Sirohydrochlorin + NADH + H+ (R03947, EC 1.3.1.76). Catalysed by uroporphyrin-III C-methyltransferase / precorrin-2 dehydrogenase / sirohydrochlorin ferrochelatase: cobA.
(8) Sirohydrochlorin <=> Siroheme. Siroheme + 2 H+ <=> Fe2+ + Sirohydrochlorin (R02864, EC 4.99.1.4). Catalysed by uroporphyrin-III C-methyltransferase / precorrin-2 dehydrogenase / sirohydrochlorin ferrochelatase: cobA.

Ubiquinone biosynthesis, O2-independent, prokaryotes, chorismate (+ polyprenyl-PP) => ubiquinol (module M00989, complete in this genome):
(1) Chorismate <=> 4-Hydroxybenzoate. Reaction R01302 (AL542_09155), as in step 1 of module M00117.
(2) 4-Hydroxybenzoate + all-trans-Polyprenyl diphosphate <=> 4-Hydroxy-3-polyprenylbenzoate. Reaction R05000 (ubiA), as in step 2 of module M00117.
(3) 4-Hydroxy-3-polyprenylbenzoate <=> 2-Polyprenylphenol. Reaction R04985 (AL542_09315, AL542_11585), as in step 3 of module M00117.
(4) 2-Polyprenylphenol <=> 2-Polyprenyl-6-hydroxyphenol. 2-Polyprenylphenol + Prephenate + Acceptor <=> 2-Polyprenyl-6-hydroxyphenol + Phenylpyruvate + CO2 + Reduced acceptor (R13439, EC 1.97.1.15). Catalysed by 2-(all-trans-polyprenyl)phenol 6-hydroxylase (prephenate) UbiU: AL542_12650; 2-(all-trans-polyprenyl)phenol 6-hydroxylase (prephenate) UbiV: AL542_12645.
(5) 2-Polyprenyl-6-hydroxyphenol <=> 2-Polyprenyl-6-methoxyphenol. Reaction R08769 (AL542_14725), as in step 5 of module M00117.
(6) 2-Polyprenyl-6-methoxyphenol <=> 2-Methoxy-6-all-trans-polyprenyl-1,4-benzoquinol. 2-Polyprenyl-6-methoxyphenol + Prephenate + Acceptor <=> 2-Methoxy-6-all-trans-polyprenyl-1,4-benzoquinol + Phenylpyruvate + CO2 + Reduced acceptor (R13440, EC 1.97.1.15). Catalysed by 2-(all-trans-polyprenyl)phenol 6-hydroxylase (prephenate) UbiU: AL542_12650; 2-(all-trans-polyprenyl)phenol 6-hydroxylase (prephenate) UbiV: AL542_12645.
(7) 2-Methoxy-6-all-trans-polyprenyl-1,4-benzoquinol <=> 5-Methoxy-2-methyl-3-(all-trans-polyprenyl)benzene-1,4-diol. Reaction R09737 (AL542_10010), as in step 7 of module M00117.
(8) 5-Methoxy-2-methyl-3-(all-trans-polyprenyl)benzene-1,4-diol <=> 3-Demethylubiquinol. 5-Methoxy-2-methyl-3-(all-trans-polyprenyl)benzene-1,4-diol + Prephenate + Acceptor <=> 3-Demethylubiquinol + Phenylpyruvate + CO2 + Reduced acceptor (R13441, EC 1.97.1.15). Catalysed by 2-(all-trans-polyprenyl)phenol 6-hydroxylase (prephenate) UbiU: AL542_12650; 2-(all-trans-polyprenyl)phenol 6-hydroxylase (prephenate) UbiV: AL542_12645.
(9) 3-Demethylubiquinol <=> Ubiquinol. Reaction R12657 (AL542_14725), as in step 9 of module M00117.

PreQ1 biosynthesis, GTP => 7-Aminomethyl-7-deazaguanine (module M00988, complete in this genome):
(1) GTP <=> Formamidopyrimidine nucleoside triphosphate. GTP + H2O <=> Formamidopyrimidine nucleoside triphosphate (R00428, EC 3.5.4.16). Catalysed by GTP cyclohydrolase IA: AL542_17955.
(2) Formamidopyrimidine nucleoside triphosphate <=> 2,5-Diaminopyrimidine nucleoside triphosphate. Formamidopyrimidine nucleoside triphosphate + H2O <=> 2,5-Diaminopyrimidine nucleoside triphosphate + Formate (R05046, EC 3.5.4.16). Catalysed by GTP cyclohydrolase IA: AL542_17955.
(3) 2,5-Diaminopyrimidine nucleoside triphosphate <=> 2,5-Diamino-6-(5'-triphosphoryl-3',4'-trihydroxy-2'-oxopentyl)-amino-4-oxopyrimidine (R05048, EC 3.5.4.16). Catalysed by GTP cyclohydrolase IA: AL542_17955.
(4) 2,5-Diamino-6-(5'-triphosphoryl-3',4'-trihydroxy-2'-oxopentyl)-amino-4-oxopyrimidine <=> 7,8-Dihydroneopterin 3'-triphosphate. 7,8-Dihydroneopterin 3'-triphosphate + H2O <=> 2,5-Diamino-6-(5'-triphosphoryl-3',4'-trihydroxy-2'-oxopentyl)-amino-4-oxopyrimidine (R04639, EC 3.5.4.16). Catalysed by GTP cyclohydrolase IA: AL542_17955.
(5) 7,8-Dihydroneopterin 3'-triphosphate <=> 6-Carboxy-5,6,7,8-tetrahydropterin. 7,8-Dihydroneopterin 3'-triphosphate + H2O <=> 6-Carboxy-5,6,7,8-tetrahydropterin + Acetaldehyde + Triphosphate (R09959, EC 4.1.2.50). Catalysed by 6-pyruvoyltetrahydropterin/6-carboxytetrahydropterin synthase: queD (AL542_17935).
(6) 6-Carboxy-5,6,7,8-tetrahydropterin <=> 7-Carboxy-7-carbaguanine. 6-Carboxy-5,6,7,8-tetrahydropterin <=> 7-Carboxy-7-carbaguanine + Ammonia (R10002, EC 4.3.99.3). Catalysed by 7-carboxy-7-deazaguanine synthase: AL542_17930.
(7) 7-Carboxy-7-carbaguanine <=> 7-Cyano-7-carbaguanine. 2 ATP + Ammonia + 7-Carboxy-7-carbaguanine <=> 2 AMP + 2 Diphosphate + 7-Cyano-7-carbaguanine (R09978, EC 6.3.4.20). Catalysed by 7-cyano-7-deazaguanine synthase: AL542_13845.
(8) 7-Cyano-7-carbaguanine <=> 7-Aminomethyl-7-carbaguanine. 7-Aminomethyl-7-carbaguanine + 2 NADP+ <=> 7-Cyano-7-carbaguanine + 2 NADPH + 2 H+ (R07605, EC 1.7.1.13). Catalysed by 7-cyano-7-deazaguanine reductase: AL542_06165.

Shikimate pathway, phosphoenolpyruvate + erythrose-4P => chorismate (module M00022, complete in this genome):
(1) Phosphoenolpyruvate + D-Erythrose 4-phosphate <=> 2-Dehydro-3-deoxy-D-arabino-heptonate 7-phosphate. Phosphoenolpyruvate + D-Erythrose 4-phosphate + H2O <=> 2-Dehydro-3-deoxy-D-arabino-heptonate 7-phosphate + Orthophosphate (R01826, EC 2.5.1.54). Catalysed by 3-deoxy-7-phosphoheptulonate synthase: AL542_01695, AL542_06565, AL542_17070.
(2) 2-Dehydro-3-deoxy-D-arabino-heptonate 7-phosphate <=> 3-Dehydroquinate. 2-Dehydro-3-deoxy-D-arabino-heptonate 7-phosphate <=> 3-Dehydroquinate + Orthophosphate (R03083, EC 4.2.3.4). Catalysed by 3-dehydroquinate synthase: AL542_08370.
(3) 3-Dehydroquinate <=> 3-Dehydroshikimate. 3-Dehydroquinate <=> 3-Dehydroshikimate + H2O (R03084, EC 4.2.1.10). Catalysed by 3-dehydroquinate dehydratase II: aroQ (AL542_10890).
(4) 3-Dehydroshikimate <=> Shikimate. Shikimate + NADP+ <=> 3-Dehydroshikimate + NADPH + H+ (R02413, EC 1.1.1.25). Catalysed by shikimate dehydrogenase: AL542_09895.
(5) Shikimate <=> Shikimate 3-phosphate. ATP + Shikimate <=> ADP + Shikimate 3-phosphate (R02412, EC 2.7.1.71). Catalysed by shikimate kinase: AL542_08375.
(6) Shikimate 3-phosphate <=> 5-O-(1-Carboxyvinyl)-3-phosphoshikimate. Phosphoenolpyruvate + Shikimate 3-phosphate <=> Orthophosphate + 5-O-(1-Carboxyvinyl)-3-phosphoshikimate (R03460, EC 2.5.1.19). Catalysed by 3-phosphoshikimate 1-carboxyvinyltransferase: aroA (AL542_14745).
(7) 5-O-(1-Carboxyvinyl)-3-phosphoshikimate <=> Chorismate. 5-O-(1-Carboxyvinyl)-3-phosphoshikimate <=> Chorismate + Orthophosphate (R01714, EC 4.2.3.5). Catalysed by chorismate synthase: AL542_05170.

Pyridoxal phosphate biosynthesis, erythrose-4P => pyridoxal-P (module M00124, complete in this genome):
(1) D-Erythrose 4-phosphate <=> 4-Phospho-D-erythronate. D-Erythrose 4-phosphate + NAD+ + H2O <=> 4-Phospho-D-erythronate + NADH + H+ (R01825, EC 1.2.1.72). Catalysed by D-erythrose 4-phosphate dehydrogenase: AL542_07005.
(2) 4-Phospho-D-erythronate <=> 2-Oxo-3-hydroxy-4-phosphobutanoate. 4-Phospho-D-erythronate + NAD+ <=> 2-Oxo-3-hydroxy-4-phosphobutanoate + NADH + H+ (R04210, EC 1.1.1.290). Catalysed by erythronate-4-phosphate dehydrogenase: AL542_05140.
(3) 2-Oxo-3-hydroxy-4-phosphobutanoate <=> O-Phospho-4-hydroxy-L-threonine. O-Phospho-4-hydroxy-L-threonine + 2-Oxoglutarate <=> 2-Oxo-3-hydroxy-4-phosphobutanoate + L-Glutamate (R05085, EC 2.6.1.52). Catalysed by phosphoserine aminotransferase: AL542_14735.
(4) O-Phospho-4-hydroxy-L-threonine <=> 2-Amino-3-oxo-4-phosphonooxybutyrate. O-Phospho-4-hydroxy-L-threonine + NAD+ <=> 2-Amino-3-oxo-4-phosphonooxybutyrate + NADH + H+ (R05681, EC 1.1.1.262). Catalysed by 4-hydroxythreonine-4-phosphate dehydrogenase: pdxA (AL542_11660).
(5) 2-Amino-3-oxo-4-phosphonooxybutyrate <=> 3-Amino-2-oxopropyl phosphate. 2-Amino-3-oxo-4-phosphonooxybutyrate <=> 3-Amino-2-oxopropyl phosphate + CO2 (R07406, EC 1.1.1.262). Catalysed by 4-hydroxythreonine-4-phosphate dehydrogenase: pdxA.
(6) 3-Amino-2-oxopropyl phosphate <=> Pyridoxine phosphate. 3-Amino-2-oxopropyl phosphate + 1-Deoxy-D-xylulose 5-phosphate <=> Pyridoxine phosphate + Orthophosphate + 2 H2O (R05838, EC 2.6.99.2). Catalysed by pyridoxine 5-phosphate synthase: AL542_06895.
(7) Pyridoxine phosphate <=> Pyridoxal phosphate. Pyridoxine phosphate + Oxygen <=> Hydrogen peroxide + Pyridoxal phosphate (R00278, EC 1.4.3.5). Catalysed by pyridoxamine 5'-phosphate oxidase: pdxH (AL542_00200).

UDP-MurNAc biosynthesis, Fru-6P => UDP-MurNAc (module M00995, complete in this genome):
(1) D-Fructose 6-phosphate <=> D-Glucosamine 6-phosphate. L-Glutamine + D-Fructose 6-phosphate <=> L-Glutamate + D-Glucosamine 6-phosphate (R00768, EC 2.6.1.16). Catalysed by glutamine---fructose-6-phosphate transaminase (isomerizing): glmS (AL542_09710).
(2) D-Glucosamine 6-phosphate <=> alpha-D-Glucosamine 1-phosphate. alpha-D-Glucosamine 1-phosphate <=> D-Glucosamine 6-phosphate (R02060, EC 5.4.2.10). Catalysed by phosphoglucosamine mutase: AL542_12585.
(3) alpha-D-Glucosamine 1-phosphate <=> N-Acetyl-alpha-D-glucosamine 1-phosphate. Acetyl-CoA + alpha-D-Glucosamine 1-phosphate <=> CoA + N-Acetyl-alpha-D-glucosamine 1-phosphate (R05332, EC 2.3.1.157). Catalysed by bifunctional UDP-N-acetylglucosamine pyrophosphorylase / glucosamine-1-phosphate N-acetyltransferase: glmU (AL542_09665).
(4) N-Acetyl-alpha-D-glucosamine 1-phosphate <=> UDP-N-acetyl-alpha-D-glucosamine. UTP + N-Acetyl-alpha-D-glucosamine 1-phosphate <=> Diphosphate + UDP-N-acetyl-alpha-D-glucosamine (R00416, EC 2.7.7.23). Catalysed by bifunctional UDP-N-acetylglucosamine pyrophosphorylase / glucosamine-1-phosphate N-acetyltransferase: glmU.
(5) UDP-N-acetyl-alpha-D-glucosamine <=> UDP-N-acetyl-3-(1-carboxyvinyl)-D-glucosamine. Phosphoenolpyruvate + UDP-N-acetyl-alpha-D-glucosamine <=> UDP-N-acetyl-3-(1-carboxyvinyl)-D-glucosamine + Orthophosphate (R00660, EC 2.5.1.7). Catalysed by UDP-N-acetylglucosamine 1-carboxyvinyltransferase: murA (AL542_07600).
(6) UDP-N-acetyl-3-(1-carboxyvinyl)-D-glucosamine <=> UDP-N-acetylmuramate. UDP-N-acetylmuramate + NAD+ <=> UDP-N-acetyl-3-(1-carboxyvinyl)-D-glucosamine + NADH + H+ (R03191, EC 1.3.1.98). Catalysed by UDP-N-acetylmuramate dehydrogenase: AL542_10475. Alternatively: UDP-N-acetylmuramate + NADP+ <=> UDP-N-acetyl-3-(1-carboxyvinyl)-D-glucosamine + NADPH + H+ (R03192, EC 1.3.1.98). Catalysed by UDP-N-acetylmuramate dehydrogenase: AL542_10475.

Methylcitrate cycle (module M00982, complete in this genome):
(1) Oxaloacetate + Propanoyl-CoA <=> 2-Methylcitrate. 2-Methylcitrate + CoA <=> Propanoyl-CoA + Oxaloacetate + H2O (R00931, EC 2.3.3.5). Catalysed by 2-methylcitrate synthase: AL542_15430.
(2) 2-Methylcitrate <=> 2-Methyl-trans-aconitate. Reaction R11263. No gene is listed for this step.
(3) 2-Methyl-trans-aconitate <=> (Z)-But-2-ene-1,2,3-tricarboxylate. Reaction R11264. No gene is listed for this step.
* Alternative to steps 2-3: 2-Methylcitrate <=> (Z)-But-2-ene-1,2,3-tricarboxylate. 2-Methylcitrate <=> (Z)-But-2-ene-1,2,3-tricarboxylate + H2O (R04424, EC 4.2.1.79). Catalysed by 2-methylcitrate dehydratase: prpD (AL542_15435).
(4) (Z)-But-2-ene-1,2,3-tricarboxylate <=> (2S,3R)-3-Hydroxybutane-1,2,3-tricarboxylate. (2S,3R)-3-Hydroxybutane-1,2,3-tricarboxylate <=> (Z)-But-2-ene-1,2,3-tricarboxylate + H2O (R04425, EC 4.2.1.99). Catalysed by aconitate hydratase 2 / 2-methylisocitrate dehydratase: acnB.
(5) (2S,3R)-3-Hydroxybutane-1,2,3-tricarboxylate <=> Succinate. (2S,3R)-3-Hydroxybutane-1,2,3-tricarboxylate <=> Pyruvate + Succinate (R00409, EC 4.1.3.30). Catalysed by isocitrate/methylisocitrate lyase: AL542_12965; methylisocitrate lyase: AL542_15425.
(6) Succinate <=> Fumarate. Reaction R02164 (AL542_04465, sdhB, AL542_04475, sdhD, AL542_11110, AL542_11105, AL542_11100, AL542_11095), as in step 8 of module M00009.
(7) Fumarate <=> (S)-Malate. Reaction R01082 (AL542_15910, aspA), as in step 9 of module M00009.
(8) (S)-Malate <=> Oxaloacetate. Reaction R00342 (AL542_11605), as in step 10 of module M00009.

Tryptophan biosynthesis, chorismate => tryptophan (module M00023, complete in this genome):
(1) Chorismate <=> Anthranilate. Chorismate + Ammonia <=> Anthranilate + Pyruvate + H2O (R00985, EC 4.1.3.27). Catalysed by anthranilate synthase component I: AL542_03740; anthranilate synthase component II: AL542_03745. Alternatively: Chorismate + L-Glutamine <=> Anthranilate + Pyruvate + L-Glutamate (R00986, EC 4.1.3.27). Catalysed by anthranilate synthase component I: AL542_03740; anthranilate synthase component II: AL542_03745.
(2) Anthranilate <=> N-(5-Phospho-D-ribosyl)anthranilate. N-(5-Phospho-D-ribosyl)anthranilate + Diphosphate <=> Anthranilate + 5-Phospho-alpha-D-ribose 1-diphosphate (R01073, EC 2.4.2.18). Catalysed by anthranilate phosphoribosyltransferase: trpD (AL542_03750).
(3) N-(5-Phospho-D-ribosyl)anthranilate <=> 1-(2-Carboxyphenylamino)-1-deoxy-D-ribulose 5-phosphate (R03509, EC 5.3.1.24). Catalysed by indole-3-glycerol phosphate synthase / phosphoribosylanthranilate isomerase: AL542_03755.
(4) 1-(2-Carboxyphenylamino)-1-deoxy-D-ribulose 5-phosphate <=> Indoleglycerol phosphate. 1-(2-Carboxyphenylamino)-1-deoxy-D-ribulose 5-phosphate <=> Indoleglycerol phosphate + CO2 + H2O (R03508, EC 4.1.1.48). Catalysed by indole-3-glycerol phosphate synthase / phosphoribosylanthranilate isomerase: AL542_03755.
(5) Indoleglycerol phosphate <=> L-Tryptophan. L-Serine + Indoleglycerol phosphate <=> L-Tryptophan + D-Glyceraldehyde 3-phosphate + H2O (R02722, EC 4.2.1.20). Catalysed by tryptophan synthase alpha chain: AL542_03765; tryptophan synthase beta chain: trpB (AL542_03760), trpB (AL542_15240).

De novo pyrimidine biosynthesis, glutamine (+ PRPP) => UMP (module M00051, complete in this genome):
(1) L-Glutamine <=> Carbamoyl phosphate. 2 ATP + L-Glutamine + HCO3- + H2O <=> 2 ADP + Orthophosphate + L-Glutamate + Carbamoyl phosphate (R00575, EC 6.3.5.5). Catalysed by carbamoyl-phosphate synthase large subunit: carB (AL542_12545); carbamoyl-phosphate synthase small subunit: AL542_12540.
(2) Carbamoyl phosphate <=> N-Carbamoyl-L-aspartate. Carbamoyl phosphate + L-Aspartate <=> Orthophosphate + N-Carbamoyl-L-aspartate (R01397, EC 2.1.3.2). Catalysed by aspartate carbamoyltransferase catalytic subunit: AL542_12035; aspartate carbamoyltransferase regulatory subunit: AL542_12030.
(3) N-Carbamoyl-L-aspartate <=> (S)-Dihydroorotate. (S)-Dihydroorotate + H2O <=> N-Carbamoyl-L-aspartate (R01993, EC 3.5.2.3). Catalysed by dihydroorotase: AL542_16055.
(4) (S)-Dihydroorotate <=> Orotate. (S)-Dihydroorotate + Quinone <=> Orotate + Hydroquinone (R01868, EC 1.3.5.2). Catalysed by dihydroorotate dehydrogenase: AL542_17005.
(5) Orotate + 5-Phospho-alpha-D-ribose 1-diphosphate <=> Orotidine 5'-phosphate. Orotidine 5'-phosphate + Diphosphate <=> Orotate + 5-Phospho-alpha-D-ribose 1-diphosphate (R01870, EC 2.4.2.10). Catalysed by orotate phosphoribosyltransferase: AL542_08765.
(6) Orotidine 5'-phosphate <=> UMP. Orotidine 5'-phosphate <=> UMP + CO2 (R00965, EC 4.1.1.23). Catalysed by orotidine-5'-phosphate decarboxylase: AL542_14775.

Glyoxylate cycle (module M00012, complete in this genome):
(1) Acetyl-CoA + Oxaloacetate <=> Citrate. Reaction R00351 (gltA, AL542_15430), as in step 1 of module M00009.
(2) Citrate <=> cis-Aconitate. Reaction R01325 (acnB), as in step 2 of module M00009.
(3) cis-Aconitate <=> Isocitrate. Reaction R01900 (acnB), as in step 2 of module M00009.
(4) Isocitrate <=> Glyoxylate. Isocitrate <=> Succinate + Glyoxylate (R00479, EC 4.1.3.1). Catalysed by isocitrate/methylisocitrate lyase: AL542_12965.
(5) Acetyl-CoA + Glyoxylate <=> (S)-Malate. (S)-Malate + CoA <=> Acetyl-CoA + H2O + Glyoxylate (R00472, EC 2.3.3.9). Catalysed by malate synthase: AL542_12960.
(6) (S)-Malate <=> Oxaloacetate. Reaction R00342 (AL542_11605), as in step 10 of module M00009.

Pyrimidine deoxyribonucleotide biosynthesis, UDP => dTTP (module M00938, complete in this genome):
(1) UDP <=> dUDP. Reaction R02018 (AL542_14715, AL542_16345, AL542_14710), as in step 7 of module M00053.
(2) dUDP <=> dUTP. Reaction R02331 (AL542_13075), as in step 8 of module M00053.
(3) dUTP <=> dUMP. dUTP + H2O <=> dUMP + Diphosphate (R02100, EC 3.6.1.23). Catalysed by dUTP diphosphatase: AL542_08755.
(4) dUMP <=> dTMP. dUMP + 5,10-Methylenetetrahydrofolate <=> Dihydrofolate + dTMP (R02101, EC 2.1.1.45). Catalysed by thymidylate synthase: AL542_12465.
(5) dTMP <=> dTDP. ATP + dTMP <=> ADP + dTDP (R02094, EC 2.7.4.9). Catalysed by dTMP kinase: AL542_03545.
(6) dTDP <=> dTTP. ATP + dTDP <=> ADP + dTTP (R02093, EC 2.7.4.6). Catalysed by nucleoside-diphosphate kinase: AL542_13075.

Guanine ribonucleotide biosynthesis, IMP => GDP,GTP (module M00050, complete in this genome):
(1) IMP <=> Xanthosine 5'-phosphate. IMP + NAD+ + H2O <=> Xanthosine 5'-phosphate + NADH + H+ (R01130, EC 1.1.1.205). Catalysed by IMP dehydrogenase: AL542_05970.
(2) Xanthosine 5'-phosphate <=> GMP. ATP + Xanthosine 5'-phosphate + Ammonia <=> AMP + Diphosphate + GMP (R01230, EC 6.3.5.2). Catalysed by GMP synthase (glutamine-hydrolysing): guaA (AL542_05965). Alternatively: ATP + Xanthosine 5'-phosphate + L-Glutamine + H2O <=> AMP + Diphosphate + GMP + L-Glutamate (R01231, EC 6.3.5.2). Catalysed by GMP synthase (glutamine-hydrolysing): guaA.
(3) GMP <=> GDP. ATP + GMP <=> ADP + GDP (R00332, EC 2.7.4.8). Catalysed by guanylate kinase: AL542_09010.
(4) GDP <=> GTP. ATP + GDP <=> ADP + GTP (R00330, EC 2.7.4.6). Catalysed by nucleoside-diphosphate kinase: AL542_13075.

Pyrimidine ribonucleotide biosynthesis, UMP => UDP/UTP,CDP/CTP (module M00052, complete in this genome):
(1) UMP <=> UDP. ATP + UMP <=> ADP + UDP (R00158, EC 2.7.4.22). Catalysed by uridylate kinase: AL542_06095.
(2) UDP <=> UTP. ATP + UDP <=> ADP + UTP (R00156, EC 2.7.4.6). Catalysed by nucleoside-diphosphate kinase: AL542_13075.
(3) UTP <=> CTP. ATP + UTP + Ammonia <=> ADP + Orthophosphate + CTP (R00571, EC 6.3.4.2). Catalysed by CTP synthase: pyrG (AL542_06865). Alternatively: ATP + UTP + L-Glutamine + H2O <=> ADP + Orthophosphate + CTP + L-Glutamate (R00573, EC 6.3.4.2). Catalysed by CTP synthase: pyrG.
(4) CTP <=> CDP. ATP + CDP <=> ADP + CTP (R00570, EC 2.7.4.6). Catalysed by nucleoside-diphosphate kinase: AL542_13075.

Ectoine biosynthesis, aspartate => ectoine (module M00033, complete in this genome):
(1) L-Aspartate <=> 4-Phospho-L-aspartate. Reaction R00480 (AL542_00875, AL542_07965, AL542_12320, metL), as in step 1 of module M00016.
(2) 4-Phospho-L-aspartate <=> L-Aspartate 4-semialdehyde. Reaction R02291 (AL542_05135, asd), as in step 2 of module M00016.
(3) L-Aspartate 4-semialdehyde <=> L-2,4-Diaminobutanoate. L-Glutamate + L-Aspartate 4-semialdehyde <=> 2-Oxoglutarate + L-2,4-Diaminobutanoate (R06977, EC 2.6.1.76). Catalysed by diaminobutyrate-2-oxoglutarate transaminase: ectB (AL542_00885), AL542_15060; L-2,4-diaminobutyrate transaminase: AL542_02310.
(4) L-2,4-Diaminobutanoate <=> N(gamma)-Acetyldiaminobutyrate. L-2,4-Diaminobutanoate + Acetyl-CoA <=> N(gamma)-Acetyldiaminobutyrate + CoA (R06978, EC 2.3.1.178). Catalysed by L-2,4-diaminobutyric acid acetyltransferase: ectA (AL542_00890).
(5) N(gamma)-Acetyldiaminobutyrate <=> Ectoine. N(gamma)-Acetyldiaminobutyrate <=> H2O + Ectoine (R06979, EC 4.2.1.108). Catalysed by L-ectoine synthase: AL542_00880.

ADP-LDmanHep biosynthesis, sedoheptulose-7P => ADP-LDmanHep (module M00064, complete in this genome):
(1) Sedoheptulose 7-phosphate <=> D-glycero-beta-D-manno-Heptose 7-phosphate (R05645, EC 5.3.1.28). Catalysed by D-sedoheptulose 7-phosphate isomerase: gmhA (AL542_05830).
(2) D-glycero-beta-D-manno-Heptose 7-phosphate <=> D-glycero-beta-D-manno-Heptose 1,7-bisphosphate. ATP + D-glycero-beta-D-manno-Heptose 7-phosphate <=> ADP + D-glycero-beta-D-manno-Heptose 1,7-bisphosphate (R05646, EC 2.7.1.167). Catalysed by D-beta-D-heptose 7-phosphate kinase / D-beta-D-heptose 1-phosphate adenosyltransferase: AL542_11975.
(3) D-glycero-beta-D-manno-Heptose 1,7-bisphosphate <=> D-glycero-beta-D-manno-Heptose 1-phosphate. D-glycero-beta-D-manno-Heptose 1,7-bisphosphate + H2O <=> D-glycero-beta-D-manno-Heptose 1-phosphate + Orthophosphate (R05647, EC 3.1.3.82). Catalysed by D-glycero-D-manno-heptose 1,7-bisphosphate phosphatase: AL542_05980.
(4) D-glycero-beta-D-manno-Heptose 1-phosphate <=> ADP-D-glycero-beta-D-manno-heptose. ATP + D-glycero-beta-D-manno-Heptose 1-phosphate <=> Diphosphate + ADP-D-glycero-beta-D-manno-heptose (R05644, EC 2.7.7.70). Catalysed by D-beta-D-heptose 7-phosphate kinase / D-beta-D-heptose 1-phosphate adenosyltransferase: AL542_11975.
(5) ADP-D-glycero-beta-D-manno-heptose <=> ADP-L-glycero-beta-D-manno-heptose (R05176, EC 5.1.3.20). Catalysed by ADP-L-glycero-D-manno-heptose 6-epimerase: AL542_08645.

Tyrosine degradation, tyrosine => homogentisate (module M00044, complete in this genome):
(1) L-Tyrosine <=> 3-(4-Hydroxyphenyl)pyruvate. L-Tyrosine + 2-Oxoglutarate <=> 3-(4-Hydroxyphenyl)pyruvate + L-Glutamate (R00734, EC 2.6.1.1, 2.6.1.57, 2.6.1.9). Catalysed by aspartate aminotransferase: AL542_01455; histidinol-phosphate aminotransferase: AL542_04165; aromatic-amino-acid transaminase: AL542_17950.
(2) 3-(4-Hydroxyphenyl)pyruvate <=> Homogentisate. 3-(4-Hydroxyphenyl)pyruvate + Oxygen <=> Homogentisate + CO2 (R02521, EC 1.13.11.27). Catalysed by 4-hydroxyphenylpyruvate dioxygenase: hppD (AL542_00430).
(3) Homogentisate <=> 4-Maleylacetoacetate. Homogentisate + Oxygen <=> 4-Maleylacetoacetate (R02519, EC 1.13.11.5). Catalysed by homogentisate 1,2-dioxygenase: AL542_11000.
(4) 4-Maleylacetoacetate <=> 4-Fumarylacetoacetate (R03181, EC 5.2.1.2). Catalysed by maleylacetoacetate isomerase: maiA (AL542_10990).
(5) 4-Fumarylacetoacetate <=> Acetoacetate + Fumarate. Acetoacetate + Fumarate <=> 4-Fumarylacetoacetate + H2O (R01364, EC 3.7.1.2). Catalysed by fumarylacetoacetate (FAA) hydrolase: AL542_10995.

NAD biosynthesis, aspartate => quinolinate => NAD (module M00115, complete in this genome):
(1) L-Aspartate <=> Iminoaspartate. L-Aspartate + Oxygen <=> Iminoaspartate + Hydrogen peroxide (R00481, EC 1.4.3.16). Catalysed by L-aspartate oxidase: AL542_06945.
(2) Iminoaspartate <=> Quinolinate. Quinolinate + 2 H2O + Orthophosphate <=> Iminoaspartate + Glycerone phosphate (R04292, EC 2.5.1.72). Catalysed by quinolinate synthase: AL542_03855.
(3) Quinolinate <=> Nicotinate D-ribonucleotide. Nicotinate D-ribonucleotide + Diphosphate + CO2 <=> Quinolinate + 5-Phospho-alpha-D-ribose 1-diphosphate (R03348, EC 2.4.2.19). Catalysed by nicotinate-nucleotide pyrophosphorylase (carboxylating): AL542_07375.
(4) Nicotinate D-ribonucleotide <=> Deamino-NAD+. ATP + Nicotinate D-ribonucleotide <=> Diphosphate + Deamino-NAD+ (R03005, EC 2.7.7.18). Catalysed by nicotinate-nucleotide adenylyltransferase: AL542_02095.
(5) Deamino-NAD+ <=> NAD+. ATP + Deamino-NAD+ + Ammonia <=> AMP + Diphosphate + NAD+ (R00189, EC 6.3.1.5). Catalysed by NAD+ synthase: nadE (AL542_02100).

Coenzyme A biosynthesis, pantothenate => CoA (module M00120, complete in this genome):
(1) Pantothenate <=> D-4'-Phosphopantothenate. ATP + Pantothenate <=> ADP + D-4'-Phosphopantothenate (R03018, EC 2.7.1.33). Catalysed by type I pantothenate kinase: AL542_10485.
(2) D-4'-Phosphopantothenate <=> (R)-4'-Phosphopantothenoyl-L-cysteine. CTP + D-4'-Phosphopantothenate + L-Cysteine <=> CMP + Diphosphate + (R)-4'-Phosphopantothenoyl-L-cysteine (R04231, EC 6.3.2.5). Catalysed by phosphopantothenoylcysteine decarboxylase / phosphopantothenate---cysteine ligase: coaBC (AL542_08750).
(3) (R)-4'-Phosphopantothenoyl-L-cysteine <=> Pantetheine 4'-phosphate. (R)-4'-Phosphopantothenoyl-L-cysteine <=> Pantetheine 4'-phosphate + CO2 (R03269, EC 4.1.1.36). Catalysed by phosphopantothenoylcysteine decarboxylase / phosphopantothenate---cysteine ligase: coaBC.
(4) Pantetheine 4'-phosphate <=> Dephospho-CoA. ATP + Pantetheine 4'-phosphate <=> Diphosphate + Dephospho-CoA (R03035, EC 2.7.7.3). Catalysed by pantetheine-phosphate adenylyltransferase: AL542_08720.
(5) Dephospho-CoA <=> CoA. ATP + Dephospho-CoA <=> ADP + CoA (R00130, EC 2.7.1.24). Catalysed by dephospho-CoA kinase: AL542_07400.

Biotin biosynthesis, pimeloyl-ACP/CoA => biotin (module M00123, complete in this genome):
(1) Pimeloyl-[acyl-carrier protein] <=> 8-Amino-7-oxononanoate. Pimeloyl-[acyl-carrier protein] + L-Alanine <=> 8-Amino-7-oxononanoate + Acyl-carrier protein + CO2 (R10124, EC 2.3.1.47). Catalysed by 8-amino-7-oxononanoate synthase: bioF (AL542_17875).
(2) New starting compound: Pimeloyl-CoA <=> 8-Amino-7-oxononanoate. Pimeloyl-CoA + L-Alanine <=> 8-Amino-7-oxononanoate + CoA + CO2 (R03210, EC 2.3.1.47). Catalysed by 8-amino-7-oxononanoate synthase: bioF.
(3) 8-Amino-7-oxononanoate <=> 7,8-Diaminononanoate. S-Adenosyl-L-methionine + 8-Amino-7-oxononanoate <=> S-Adenosyl-4-methylthio-2-oxobutanoate + 7,8-Diaminononanoate (R03231, EC 2.6.1.62). Catalysed by adenosylmethionine---8-amino-7-oxononanoate aminotransferase: AL542_17885.
(4) 7,8-Diaminononanoate <=> Dethiobiotin. ATP + 7,8-Diaminononanoate + CO2 <=> ADP + Orthophosphate + Dethiobiotin (R03182, EC 6.3.3.3). Catalysed by dethiobiotin synthetase: bioD (AL542_17865).
(5) Dethiobiotin <=> Biotin. Dethiobiotin + Sulfur donor + 2 S-Adenosyl-L-methionine + 2 e- + 2 H+ <=> Biotin + 2 L-Methionine + 2 5'-Deoxyadenosine (R01078, EC 2.8.1.6). Catalysed by biotin synthase: bioB (AL542_17880).

Molybdenum cofactor biosynthesis, GTP => molybdenum cofactor (module M00880, complete in this genome):
(1) GTP <=> (8S)-3',8-Cyclo-7,8-dihydroguanosine 5'-triphosphate. GTP + S-Adenosyl-L-methionine + Reduced acceptor <=> (8S)-3',8-Cyclo-7,8-dihydroguanosine 5'-triphosphate + 5'-Deoxyadenosine + L-Methionine + Acceptor (R09394, EC 4.1.99.22). Catalysed by GTP 3',8-cyclase: AL542_14435.
(2) (8S)-3',8-Cyclo-7,8-dihydroguanosine 5'-triphosphate <=> Precursor Z. (8S)-3',8-Cyclo-7,8-dihydroguanosine 5'-triphosphate + H2O <=> Precursor Z + Diphosphate (R11372, EC 4.6.1.17). Catalysed by cyclic pyranopterin monophosphate synthase: moaC (AL542_14445).
(3) Precursor Z <=> Molybdopterin. Precursor Z + 2 Thiocarboxy-[sulfur-carrier protein] <=> Molybdopterin + 2 Sulfur-carrier protein (R09395, EC 2.8.1.12). Catalysed by molybdopterin synthase catalytic subunit: AL542_14455.
(4) Molybdopterin <=> Adenylated molybdopterin. ATP + Molybdopterin <=> Diphosphate + Adenylated molybdopterin (R09726, EC 2.7.7.75). Catalysed by molybdopterin adenylyltransferase: moaB (AL542_14440).
(5) Adenylated molybdopterin <=> Molybdoenzyme molybdenum cofactor. Adenylated molybdopterin + Molybdate <=> Molybdoenzyme molybdenum cofactor + AMP + H2O (R09735, EC 2.10.1.1). Catalysed by molybdopterin molybdotransferase: AL542_04300, AL542_17960.

Adenine ribonucleotide biosynthesis, IMP => ADP,ATP (module M00049, complete in this genome):
(1) IMP <=> N6-(1,2-Dicarboxyethyl)-AMP. GTP + IMP + L-Aspartate <=> GDP + Orthophosphate + N6-(1,2-Dicarboxyethyl)-AMP (R01135, EC 6.3.4.4). Catalysed by adenylosuccinate synthase: AL542_11225.
(2) N6-(1,2-Dicarboxyethyl)-AMP <=> AMP. N6-(1,2-Dicarboxyethyl)-AMP <=> Fumarate + AMP (R01083, EC 4.3.2.2). Catalysed by adenylosuccinate lyase: AL542_14495.
(3) AMP <=> ADP. ATP + AMP <=> 2 ADP (R00127, EC 2.7.4.3). Catalysed by adenylate kinase: AL542_04580.
(4) ADP <=> ATP. ATP + NDP <=> ADP + Nucleoside triphosphate (R00331, EC 2.7.4.6). Catalysed by nucleoside-diphosphate kinase: AL542_13075.

Polyamine biosynthesis, arginine => agmatine => putrescine => spermidine (module M00133, complete in this genome):
(1) L-Arginine <=> Agmatine. L-Arginine <=> Agmatine + CO2 (R00566, EC 4.1.1.19). Catalysed by arginine decarboxylase: AL542_13745.
(2) Agmatine <=> Putrescine. Agmatine + H2O <=> Putrescine + Urea (R01157, EC 3.5.3.11). Catalysed by agmatinase: speB (AL542_13740).
(3) New starting compound: S-Adenosyl-L-methionine <=> S-Adenosylmethioninamine. S-Adenosyl-L-methionine + H+ <=> S-Adenosylmethioninamine + CO2 (R00178, EC 4.1.1.50). Catalysed by S-adenosylmethionine decarboxylase: AL542_04055.
(4) S-Adenosylmethioninamine + Putrescine <=> Spermidine. S-Adenosylmethioninamine + Putrescine <=> 5'-Methylthioadenosine + Spermidine (R01920, EC 2.5.1.16). Catalysed by spermidine synthase: AL542_04050.

CMP-KDO biosynthesis, ribulose-5P => CMP-KDO (module M00063, complete in this genome):
(1) D-Ribulose 5-phosphate <=> D-Arabinose 5-phosphate. D-Arabinose 5-phosphate <=> D-Ribulose 5-phosphate (R01530, EC 5.3.1.13). Catalysed by arabinose-5-phosphate isomerase: AL542_07640.
(2) D-Arabinose 5-phosphate <=> 3-Deoxy-D-manno-octulosonate 8-phosphate. 3-Deoxy-D-manno-octulosonate 8-phosphate + Orthophosphate <=> Phosphoenolpyruvate + D-Arabinose 5-phosphate + H2O (R03254, EC 2.5.1.55). Catalysed by 2-dehydro-3-deoxyphosphooctonate aldolase (KDO 8-P synthase): AL542_13525.
(3) 3-Deoxy-D-manno-octulosonate 8-phosphate <=> 3-Deoxy-D-manno-octulosonate. 3-Deoxy-D-manno-octulosonate 8-phosphate + H2O <=> 3-Deoxy-D-manno-octulosonate + Orthophosphate (R03350, EC 3.1.3.45). Catalysed by 3-deoxy-D-manno-octulosonate 8-phosphate phosphatase (KDO 8-P phosphatase): AL542_07645.
(4) 3-Deoxy-D-manno-octulosonate <=> CMP-3-deoxy-D-manno-octulosonate. CTP + 3-Deoxy-D-manno-octulosonate <=> Diphosphate + CMP-3-deoxy-D-manno-octulosonate (R03351, EC 2.7.7.38). Catalysed by 3-deoxy-manno-octulosonate cytidylyltransferase (CMP-KDO synthetase): AL542_16170.

Histidine degradation, histidine => N-formiminoglutamate => glutamate (module M00045, complete in this genome):
(1) L-Histidine <=> Urocanate. L-Histidine <=> Urocanate + Ammonia (R01168, EC 4.3.1.3). Catalysed by histidine ammonia-lyase: hutH (AL542_17320).
